One subsystem of Gut microbiome atlas model msp_0625, a genome-scale metabolic model of Firmicutes bacterium CAG:646 (metagenomic species pangenome msp_0625): 3 reactions.
The model file names no subsystems; reactions are grouped by the subsystem or pathway that their identifiers have in BiGG, VMH, KEGG or MetaCyc, so a group may be only a fragment of its pathway.

- ATP + H+ + Lipoate <-> PPi + Lipoyl-AMP in the cytosol. ATP:lipoate adenylyltransferase (EC 2.7.7.63), no gene assigned.
- Lipoyl-AMP + Apoprotein -> AMP + H+ + Protein N6-(lipoyl)lysine in the cytosol. rxn07585 (EC 2.7.7.63), no gene assigned.
- 2 S-Adenosyl-L-methionine + 2 S + Protein N6-(octanoyl)lysine -> 2 L-Methionine + 2 5'-Deoxyadenosine + Protein N6-(lipoyl)lysine in the cytosol. protein N6-(octanoyl)lysine:sulfur sulfurtransferase (EC 2.8.1.8), no gene assigned.

Subsystem: Lipoic acid metabolism